metacyc_16_0_correct_with_REVERSE (sthiele/pyasp): Galactose metabolism
Organism: an organism or community that the file does not name
3 reactions.
The model file names no subsystems; reactions are grouped by the subsystem or pathway that their identifiers have in BiGG, VMH, KEGG or MetaCyc, so a group may be only a fragment of its pathway.

1. Galactitol-1-phosphate:NAD oxidoreductase (GALACTITOLPDEHYD-RXN)
   galactitol-1-phosphate: C6H13O9P + NAD+: C21H26N7O14P2 <=> H+: H + tagatose-6-phosphate: C6H11O9P + NADH: C21H27N7O14P2  (CCO-CYTOSOL)

2. D-Galactose:NADP+ 1-oxidoreductase (GALACTOSE-1-DEHYDROGENASE-NADP+-RXN)
   NADP+: C21H25N7O17P3 + beta-D-galactose: C6H12O6 <=> H+: H + NADPH: C21H26N7O17P3 + D-galactono-1,4-lactone: C6H10O6  (CCO-CYTOSOL)

3. ATP:D-tagatose 6-phosphotransferase (TAGATOSE-KINASE-RXN)
   D-tagatose: C6H12O6 + ATP: C10H12N5O13P3 <=> H+: H + tagatose-6-phosphate: C6H11O9P + ADP: C10H12N5O10P2  (CCO-CYTOSOL)